Biosynthesis of vancomycin group antibiotics in Meiothermus ruber (strain ATCC 35948 / DSM 1279 / VKM B-1258 / 21)
Subsystem of Path2Models BMID000000140705, a genome-scale metabolic model of Meiothermus ruber (strain ATCC 35948 / DSM 1279 / VKM B-1258 / 21). It holds 1 reaction and 2 genes.
The model assigns no subsystems; reactions are grouped by the KEGG pathway of their KEGG reaction, so a group may be only a fragment of its pathway. Arrows are two-way because the pipeline did not curate directions.

1. dTDPglucose 4,6-hydro-lyase (MNXR5009_i), EC 4.2.1.46
   H2O + dTDP-4-dehydro-6-deoxy-alpha-D-glucose ⇌ dTDP-alpha-D-glucose  (intracellular)
   Genes: Mrub_2029 or MetaCyc_GI6U_2073_MONOMER

Genes: Mrub_2029, MetaCyc_GI6U_2073_MONOMER